One subsystem of MegaModel for ASV00004;seqs=6473178;samples=1764 from 2 members (ModelSEED/MicrobiomeNotebooks), a genome-scale metabolic model of an organism or community that the file does not name: 5 reactions and 3 genes.
The model file names no subsystems; reactions are grouped by the subsystem or pathway that their identifiers have in BiGG, VMH, KEGG or MetaCyc, so a group may be only a fragment of its pathway.

1. phosphoenolpyruvate carboxykinase, EC 4.1.1.49
   ATP + Oxaloacetate <=> ADP + Carbon dioxide + Phosphoenolpyruvate  (cytosol)
   Genes: C0L91_RS08890

2. ITP oxaloacetate carboxy lyase adding ITP phosphoenolpyruvate forming, irreversible
   ITP(3-) + Oxaloacetate => Carbon dioxide + IDP(3-) + Phosphoenolpyruvate  (cytosol)
   Genes: g.3735.peg.1243

3. fumarate reductase, EC 1.3.99.1
   Fumarate + Menaquinol 8 => Succinate + Menaquinone 8  (cytosol)
   Genes: unknown genes and C0L91_RS06630 and unknown genes

4. succinate dehydrogenase, EC 1.3.5.2
   Flavin adenine dinucleotide oxidized + Succinate <=> Flavin adenine dinucleotide reduced + Fumarate  (cytosol)
   Genes: C0L91_RS06630

5. fumarate reductase, EC 1.3.99.1
   2-Demethylmenaquinol 8 + Fumarate => 2-Demethylmenaquinone 8 + Succinate  (cytosol)
   Genes: unknown genes and C0L91_RS06630 and unknown gene

Subsystem: Citric Acid Cycle